Cardiolipin Biosynthesis CL(20:5(5Z,8Z,11Z,14Z,17Z)/18:4(6Z,9Z,12Z,15Z)/20:3(11Z,14Z,17Z)/18:0) (SMP0708064)

Organism: Rattus norvegicus
Category: Metabolite Pathway / Metabolic

Summary
Cardiolipin (CL) is an important component of the inner mitochondrial membrane where it constitutes about 20% of the total lipid composition. It is essential for the optimal function of numerous enzymes that are involved in mitochondrial energy metabolism (Wikipedia). Cardiolipin biosynthesis occurs mainly in the mitochondria, but there also exists an alternative synthesis route for CDP-diacylglycerol that takes place in the endoplasmic reticulum. This second route may supplement this pathway. All membrane-localized enzymes are coloured dark green in the image. First, dihydroxyacetone phosphate (or glycerone phosphate) from glycolysis is used by the cytosolic enzyme glycerol-3-phosphate dehydrogenase [NAD(+)] to synthesize sn-glycerol 3-phosphate. Second, the mitochondrial outer membrane enzyme glycerol-3-phosphate acyltransferase esterifies an acyl-group to the sn-1 position of sn-glycerol 3-phosphate to form 1-acyl-sn-glycerol 3-phosphate (lysophosphatidic acid or LPA). Third, the enzyme 1-acyl-sn-glycerol-3-phosphate acyltransferase converts LPA into phosphatidic acid (PA or 1,2-diacyl-sn-glycerol 3-phosphate) by esterifying an acyl-group to the sn-2 position of the glycerol backbone. PA is then transferred to the inner mitochondrial membrane to continue cardiolipin synthesis. Fourth, magnesium-dependent phosphatidate cytidylyltransferase catalyzes the conversion of PA into CDP-diacylglycerol. Fifth, CDP-diacylglycerol--glycerol-3-phosphate 3-phosphatidyltransferase synthesizes phosphatidylglycerophosphate (PGP). Sixth, phosphatidylglycerophosphatase and protein-tyrosine phosphatase dephosphorylates PGP to form phosphatidylglycerol (PG). Last, cardiolipin synthase catalyzes the synthesis of cardiolipin by transferring a phosphatidyl group from a second CDP-diacylglycerol to PG. It requires a divalent metal cation cofactor.

References
PMID 15057822, PMID 22673903, PMID 15489334, PMID 15632090